Transport, extracellular in Levilactobacillus brevis
Subsystem of Lactobacillus brevis (jmcamza/biotech-strains-gems), a genome-scale metabolic model of Levilactobacillus brevis. It holds 36 reactions and 26 genes.
The model file names no subsystems; reactions are grouped by the subsystem or pathway that their identifiers have in BiGG, VMH, KEGG or MetaCyc, so a group may be only a fragment of its pathway.

- Acetoacetate [extracellular space] + H+ [extracellular space] <-> Acetoacetate [cytosol] + H+ [cytosol]. Acetoacetate transport via proton symport, no gene assigned.
- Acetaldehyde [extracellular space] <-> Acetaldehyde [cytosol]. Acetaldehyde reversible transport, spontaneous (no gene).
- L-Arginine [extracellular space] + H+ [extracellular space] -> L-Arginine [cytosol] + H+ [cytosol]. L arganine reversible transport via proton symport, encoded by WP_065201574.1.
- Butyrate (n-C4:0) [extracellular space] + H+ [extracellular space] <-> Butyrate (n-C4:0) [cytosol] + H+ [cytosol]. Butyrate transport via proton symport, reversible, no gene assigned.
- Benzoate [extracellular space] <-> Benzoate [cytosol]. Benzoate transport (diffusion), spontaneous (no gene).
- Choline [extracellular space] + H+ [extracellular space] <-> Choline [cytosol] + H+ [cytosol]. Choline transport via proton symport, encoded by WP_065201660.1.
- Succinate [cytosol] + Citrate [extracellular space] -> Citrate [cytosol] + Succinate [extracellular space]. Citrate transport via succinate antiport, no gene assigned.
- CO2 [extracellular space] <-> CO2 [cytosol]. CO2 transporter via diffusion, spontaneous (no gene).
- Gamma-butyrobetaine [cytosol] + L-Carnitine [extracellular space] -> L-Carnitine [cytosol] + Gamma-butyrobetaine [extracellular space]. Carnitine/butyrobetaine antiporter, no gene assigned.
- Cytidine [extracellular space] + Sodium [extracellular space] -> Cytidine [cytosol] + Sodium [cytosol]. Cytidine transport in via sodium symport, encoded by DQN51_RS10905 [WP_021741820_1].
- ATP [cytosol] + H2O [cytosol] + Meso-2,6-Diaminoheptanedioate [extracellular space] -> Meso-2,6-Diaminoheptanedioate [cytosol] + ADP [cytosol] + H+ [cytosol] + Phosphate [cytosol]. M-diaminopimelic acid ABC transport, no gene assigned.
- Ethanolamine [extracellular space] <-> Ethanolamine [cytosol]. Ethanolamine transport via diffusion  extracellular, no gene assigned.
- D-Glyceraldehyde [extracellular space] <-> D-Glyceraldehyde [cytosol]. Glyceraldehyde facilitated diffusion, encoded by DQN51_RS08485 [WP_011668322_1].
- Glycerol [cytosol] <-> Glycerol [extracellular space]. Glycerol transport via channel, encoded by DQN51_RS08485 [WP_011668322_1] or DQN51_RS09710 [WP_015639560_1].
- Glycine [extracellular space] + H+ [extracellular space] <-> Glycine [cytosol] + H+ [cytosol]. Glycine reversible transport via proton symport, encoded by DQN51_RS01355 [WP_015473150_1] or DQN51_RS04750 [WP_021742343_1].
- Guanine [extracellular space] + H+ [extracellular space] -> Guanine [cytosol] + H+ [cytosol]. Guanine reversible transport via proton symport, encoded by DQN51_RS10900 [WP_011668849_1] or WP_011668939.1.
- H2O [extracellular space] <-> H2O [cytosol]. H2O transport via diffusion, encoded by DQN51_RS10480 [WP_011668671_1] (can also be spontaneous).
- Hydrogen sulfide [extracellular space] <-> Hydrogen sulfide [cytosol]. H2St, spontaneous (no gene).
- H+ [extracellular space] + Hypoxanthine [extracellular space] -> H+ [cytosol] + Hypoxanthine [cytosol]. Hypoxanthine reversible transport via proton symport, encoded by DQN51_RS10900 [WP_011668849_1] or WP_011668939.1.
- H+ [extracellular space] + Potassium [extracellular space] -> H+ [cytosol] + Potassium [cytosol]. Potassium reversible transport  via proton symport, encoded by WP_015474022.1 or WP_065201363.1 or (WP_015474022.1 and WP_065201579.1).
- H+ [extracellular space] + Lactose [extracellular space] <-> H+ [cytosol] + Lactose [cytosol]. Lactose transport via proton symport, encoded by DQN51_RS09165 [WP_015474069_1].
- H+ [extracellular space] + L-Lysine [extracellular space] -> H+ [cytosol] + L-Lysine [cytosol]. L lysine reversible transport via proton symport, encoded by WP_024526556.1.
- H+ [extracellular space] + Melibiose [extracellular space] -> H+ [cytosol] + Melibiose [cytosol]. Melibiose transport in via symport, encoded by WP_065201648.1.
- Sodium [cytosol] + H+ [extracellular space] -> H+ [cytosol] + Sodium [extracellular space]. Sodium proton antiporter  HNA is 11, encoded by nhaC [WP_021740924_1] or WP_024525599.1 or WP_065201606.1.
- 2 Sodium [cytosol] + 3 H+ [extracellular space] -> 3 H+ [cytosol] + 2 Sodium [extracellular space]. Sodium proton antiporter (H:NA is 1.5), encoded by WP_015474474.1 or WP_065201700.1.
- Ammonium [extracellular space] <-> Ammonium [cytosol]. Ammonia reversible transport, encoded by WP_065201379.1 (can also be spontaneous).
- NMN [extracellular space] -> NMN [cytosol]. NMN permease, encoded by WP_065201322.1.
- O2 [extracellular space] <-> O2 [cytosol]. O2 transport  diffusion, spontaneous (no gene).
- H+ [extracellular space] + Orotate [extracellular space] -> H+ [cytosol] + Orotate [cytosol]. Orotic acid transport inout via proton symporter, no gene assigned.
- Ornithine [cytosol] + Putrescine [extracellular space] <-> Putrescine [cytosol] + Ornithine [extracellular space]. Putrescine/ornithine antiporter, encoded by WP_081277054.1.
- Spermidine [cytosol] + H+ [extracellular space] -> H+ [cytosol] + Spermidine [extracellular space]. Spermidine transport out via proton antiport, encoded by DQN51_RS02090 [WP_011667188_1].
- Sodium [extracellular space] + Thymidine [extracellular space] -> Sodium [cytosol] + Thymidine [cytosol]. Thymidine transport in via sodium symport, encoded by DQN51_RS10905 [WP_021741820_1].
- H+ [extracellular space] + Thiamin [extracellular space] -> H+ [cytosol] + Thiamin [cytosol]. Thiamine transport in via proton symport, no gene assigned.
- Urea [extracellular space] <-> Urea [cytosol]. Urea transport via facilitate diffusion, encoded by DQN51_RS08485 [WP_011668322_1].
- Sodium [extracellular space] + Uridine [extracellular space] -> Sodium [cytosol] + Uridine [cytosol]. Uridine transport in via sodium symport, encoded by DQN51_RS10905 [WP_021741820_1].
- Xanthine [extracellular space] <-> Xanthine [cytosol]. Xanthine reversible transport, encoded by DQN51_RS09635 [WP_024526466_1].

Genes: WP_065201574.1, WP_065201660.1, DQN51_RS10905, DQN51_RS08485, DQN51_RS09710, DQN51_RS01355, DQN51_RS04750, DQN51_RS10900, WP_011668939.1, DQN51_RS10480, WP_015474022.1, WP_065201363.1, WP_065201579.1, DQN51_RS09165, WP_024526556.1, WP_065201648.1, nhaC, WP_024525599.1, WP_065201606.1, WP_015474474.1, WP_065201700.1, WP_065201379.1, WP_065201322.1, WP_081277054.1, DQN51_RS02090, DQN51_RS09635